One subsystem of 1262824.0 (lanl/friendlyNets), a genome-scale metabolic model of Clostridium sp. CAG:58: 11 reactions and 20 genes.
The model file names no subsystems; reactions are grouped by the subsystem or pathway that their identifiers have in BiGG, VMH, KEGG or MetaCyc, so a group may be only a fragment of its pathway.

reaction | equation | compartment | EC | gene rule | PMID
Carbon-dioxide:ammonia ligase (ADP-forming,carbamate-phosphorylating) | H2O + 2 ATP + CO2 + NH3 => Carbamoylphosphate + 2 ADP + Phosphate + 3 H+ | cytosol | 6.3.4.16, 6.3.4.16- | CDC50351.1 | -
2-(Nomega-L-arginino)succinate arginine-lyase (fumarate-forming) | L-Argininosuccinate <=> L-Arginine + Fumarate | cytosol | 4.3.2.1 | CDC50185.1 | -
L-Aspartate:ammonia ligase (AMP-forming) | ATP + NH3 + L-Aspartate => L-Asparagine + PPi + AMP + 2 H+ | cytosol | 6.3.1.1, 6.3.5.4 | CDC50552.1 | -
L-Asparagine amidohydrolase | H2O + L-Asparagine => NH3 + L-Aspartate | cytosol | 3.5.1.1, 3.5.1.38 | CDC45186.1 | -
L-Aspartate:2-oxoglutarate aminotransferase | 2-Oxoglutarate + L-Aspartate <=> L-Glutamate + Oxaloacetate | cytosol | 2.6.1.1 | CDC45921.1 or CDC45068.1 or CDC45833.1 or CDC50402.1 or CDC50590.1 or CDC45068.1 | -
L-glutamine:D-fructose-6-phosphate isomerase (deaminating) | L-Glutamine + D-fructose-6-phosphate <=> L-Glutamate + D-Glucosamine phosphate | cytosol | 2.6.1.16 | CDC50352.1 | -
L-Glutamate:ammonia ligase (ADP-forming) | ATP + NH3 + L-Glutamate => ADP + Phosphate + L-Glutamine + H+ | cytosol | 6.3.1.2 | CDC50348.1 or CDC45409.1 or CDC50347.1 | -
L-Glutamine amidohydrolase | H2O + L-Glutamine => NH3 + L-Glutamate | cytosol | 3.5.1.2, 3.5.1.38, 6.3.5.4 | CDC49689.1 or CDC50562.1 or CDC49688.1 or CDC48563.1 | -
L-Glutamate:NADP+ oxidoreductase (deaminating) | H2O + NADP + L-Glutamate <=> NADPH + NH3 + 2-Oxoglutarate + H+ | cytosol | 1.4.1.3, 1.4.1.4 | CDC46240.1 or CDC45875.1 | -
L-Glutamate:NADP+ oxidoreductase (transaminating) | NADP + 2 L-Glutamate <=> NADPH + 2-Oxoglutarate + L-Glutamine + H+ | cytosol | 1.4.1.13 | CDC46240.1 | -
L-Citrulline:L-aspartate ligase (AMP-forming) | Citrulline + ATP + L-Aspartate => PPi + AMP + 2 H+ + L-Argininosuccinate | cytosol | 6.3.4.5 | CDC50186.1 | -

Genes: CDC50185.1, CDC50552.1, CDC50352.1, CDC50348.1, CDC45409.1, CDC50347.1, CDC50351.1, CDC49689.1, CDC50562.1, CDC49688.1, CDC48563.1, CDC46240.1, CDC45875.1, CDC45921.1, CDC45068.1, CDC45833.1, CDC50402.1, CDC50590.1, CDC50186.1, CDC45186.1

Subsystem: Alanine, aspartate and glutamate metabolism